One subsystem of iIA409_Ca_W_Cu (mkulyashov/20ZR_CS_GSM_model_mSystems), a genome-scale metabolic model of an organism or community that the file does not name: 4 reactions and 6 genes.
The model file names no subsystems; reactions are grouped by the subsystem or pathway that their identifiers have in BiGG, VMH, KEGG or MetaCyc, so a group may be only a fragment of its pathway.

1. carbamoyl phosphate synthase, EC 6.3.4.16
   2 ATP + bicarbonate + ammonia => H+ + 2 ADP + phosphate + carbamoyl-phosphate  (cytosol)
   Genes: MEALZ_1804 and MEALZ_1805

2. nitrate reductase, EC 1.7.1.1, 1.7.1.2
   2 H+ + nitrate + a reduced electron acceptor => H2O + nitrite + an oxidized electron acceptor  (cytosol)
   Genes: MEALZ_2287

3. no2 reductase (nadh)
   5 H+ + 3 NADH + nitrite => 2 H2O + 3 NAD+ + ammonium  (cytosol)
   Genes: (MEALZ_1275 and MEALZ_1276) or MEALZ_3288

4. no2 reductase (nadph), EC 1.7.1.4
   5 H+ + 3 NADPH + nitrite => 2 H2O + 3 NADP+ + ammonium  (cytosol)
   Genes: (MEALZ_1275 and MEALZ_1276) or MEALZ_3288

Subsystem: Nitrogen metabolism